Lactobacillus rhamnosus strain R709 (Tjmoutinho/Lactobacillus): Glycerophospholipid metabolism
Organism: Lacticaseibacillus rhamnosus
10 reactions and 9 genes.
The model file names no subsystems; reactions are grouped by the subsystem or pathway that their identifiers have in BiGG, VMH, KEGG or MetaCyc, so a group may be only a fragment of its pathway.

1. sn-Glycero-3-phosphocholine glycerophosphohydrolase, EC 3.1.4.2, 3.1.4.46
   H2O + Glycerophosphocholine -> H+ + Glycerol-3-phosphate + Choline  (cytosol)
   Genes: 47715_._276_._peg_._1909 or 47715_._276_._peg_._459 or 47715_._276_._peg_._720

2. sn-Glycerol-3-phosphate:NADP+ 2-oxidoreductase, EC 1.1.1.94
   NADP + Glycerol-3-phosphate <-> NADPH + H+ + Glycerone-phosphate  (cytosol)
   Genes: 47715_._276_._peg_._1166 or 47715_._276_._peg_._1166

3. sn-Glycerol-3-phosphate:NAD+ 2-oxidoreductase, EC 1.1.1.8, 1.1.1.94
   NAD + Glycerol-3-phosphate <-> NADH + H+ + Glycerone-phosphate  (cytosol)
   Genes: 47715_._276_._peg_._1166 or 47715_._276_._peg_._1166

4. Acyl-CoA:glycerone-phosphate O-acyltransferase, EC 2.3.1.42
   Glycerone-phosphate + Acyl-CoA <-> CoA + Acylglycerone phosphate  (cytosol)
   Genes: 47715_._276_._peg_._956

5. sn-Glycerol-3-phosphate:(acceptor) 2-oxidoreductase, EC 1.1.5.3, 1.1.99.5
   FAD + H+ + Glycerol-3-phosphate <-> Glycerone-phosphate + FADH2  (cytosol)
   Genes: 47715_._276_._peg_._886

6. sn-Glycero-3-phosphoethanolamine glycerophosphohydrolase, EC 3.1.4.2, 3.1.4.46
   H2O + Glycerophosphoethanolamine <-> H+ + Glycerol-3-phosphate + Aminoethanol  (cytosol)
   Genes: 47715_._276_._peg_._1909 or 47715_._276_._peg_._459 or 47715_._276_._peg_._720

7. CTP:sn-glycerol-3-phosphate cytidylyltransferase, EC 2.7.7.39
   CTP + Glycerol-3-phosphate -> PPi + CDPglycerol  (cytosol)

8. ethanolamine ammonia-lyase (acetaldehyde-forming), EC 4.3.1.7
   Aminoethanol <-> NH3 + Acetaldehyde  (cytosol)
   Genes: 47715_._276_._peg_._2874

9. ATP:choline phosphotransferase, EC 2.7.1.32
   ATP + Choline <-> ADP + H+ + Phosphocholine  (cytosol)
   Genes: 47715_._276_._peg_._2173

10. CTP:ethanolamine-phosphate cytidylyltransferase, EC 2.7.7.14
   CTP + Phosphoethanolamine <-> PPi + CDPethanolamine  (cytosol)
   Genes: 47715_._276_._peg_._520

Genes: 47715_._276_._peg_._2874, 47715_._276_._peg_._1166, 47715_._276_._peg_._1909, 47715_._276_._peg_._459, 47715_._276_._peg_._720, 47715_._276_._peg_._520, 47715_._276_._peg_._2173, 47715_._276_._peg_._956, 47715_._276_._peg_._886